2-Oxocarboxylic acid metabolism - Tenacibaculum polynesiense
KEGG pathway tpoy01210
Organism: Tenacibaculum polynesiense (Prokaryotes > Bacteria > Bacteroidota > Tenacibaculum)
Projected from a reference pathway through KEGG orthologs, so not all of it need apply to this organism.
Only part of this genome's gene assignments is listed here.
Class: Pathway map

2-Oxocarboxylic acids, also called 2-oxo acids and alpha-keto acids, are the most elementary set of metabolites that includes pyruvate (2-oxopropanoate), 2-oxobutanoate, oxaloacetate (2-oxosuccinate) and 2-oxoglutarate. This diagram illustrates the architecture of chain extension and modification reaction modules for 2-oxocarboxylic acids. The chain extension module RM001 is a tricarboxylic pathway where acetyl-CoA derived carbon is used to extend the chain length by one. The chain modification modules RM002 (including RM032) and RM033, together with a reductive amination step (RC00006 or RC00036), generate basic and branched-chain amino acids, respectively. The modification module RM030 is used in the biosynthesis of glucosinolates, a class of plant secondary metabolites, for conversion to oxime followed by addition of thio-glucose moiety. Furthermore, the chain extension from 2-oxoadipate to 2-oxosuberate is followed by coenzyme B biosynthesis in methonogenic archaea.

Citrate cycle, first carbon oxidation, oxaloacetate => 2-oxoglutarate (module M00010, complete in this genome):
1) Oxaloacetate + Acetyl-CoA => Citrate. Citrate + CoA <=> Acetyl-CoA + H2O + Oxaloacetate (R00351, EC 2.3.3.1). Catalysed by citrate synthase: gltA (T19A14A_1084).
2) Citrate => Isocitrate. Reaction R01325 then R01900 or R01324.
3) Isocitrate => 2-Oxoglutarate. Isocitrate + NADP+ <=> Oxalosuccinate + NADPH + H+ (R01899, EC 1.1.1.42). Catalysed by isocitrate dehydrogenase: icd (T19A14A_1731). Then: Oxalosuccinate <=> 2-Oxoglutarate + CO2 (R00268, EC 1.1.1.42). Catalysed by isocitrate dehydrogenase: icd. Alternatively: Isocitrate + NADP+ <=> 2-Oxoglutarate + CO2 + NADPH + H+ (R00267, EC 1.1.1.42). Catalysed by isocitrate dehydrogenase: icd.

Leucine biosynthesis, 2-oxoisovalerate => 2-oxoisocaproate (module M00432, complete in this genome):
1) 3-Methyl-2-oxobutanoic acid + Acetyl-CoA => alpha-Isopropylmalate. Reaction R01213.
2) alpha-Isopropylmalate => (2R,3S)-3-Isopropylmalate. alpha-Isopropylmalate <=> 2-Isopropylmaleate + H2O (R03968, EC 4.2.1.33). Catalysed by 3-isopropylmalate/(R)-2-methylmalate dehydratase large subunit: leuC (T19A14A_2197); 3-isopropylmalate/(R)-2-methylmalate dehydratase small subunit: leuD (T19A14A_2196). Then: (2R,3S)-3-Isopropylmalate <=> 2-Isopropylmaleate + H2O (R04001, EC 4.2.1.33). Catalysed by 3-isopropylmalate/(R)-2-methylmalate dehydratase large subunit: leuC; 3-isopropylmalate/(R)-2-methylmalate dehydratase small subunit: leuD.
3) (2R,3S)-3-Isopropylmalate => 4-Methyl-2-oxopentanoate. (2R,3S)-3-Isopropylmalate + NAD+ <=> (2S)-2-Isopropyl-3-oxosuccinate + NADH + H+ (R04426, EC 1.1.1.85). Catalysed by 3-isopropylmalate dehydrogenase: leuB (T19A14A_2195). Then: 4-Methyl-2-oxopentanoate + CO2 <=> (2S)-2-Isopropyl-3-oxosuccinate (R01652). Non-enzymatic.

Valine/isoleucine biosynthesis, pyruvate => valine / 2-oxobutanoate => isoleucine (module M00019, partly present):
1) Pyruvate => (S)-2-Acetolactate. Reaction R00226.
2) (S)-2-Acetolactate <=> 3-Hydroxy-3-methyl-2-oxobutanoic acid (R05071, EC 1.1.1.86). Catalysed by ketol-acid reductoisomerase: ilvC (T19A14A_2181).
3) 3-Hydroxy-3-methyl-2-oxobutanoic acid => (R)-2,3-Dihydroxy-3-methylbutanoate. (R)-2,3-Dihydroxy-3-methylbutanoate + NADP+ <=> 3-Hydroxy-3-methyl-2-oxobutanoic acid + NADPH + H+ (R04440, EC 1.1.1.86). Catalysed by ketol-acid reductoisomerase: ilvC.
- Alternative to steps 2-3: (S)-2-Acetolactate => (R)-2,3-Dihydroxy-3-methylbutanoate. (R)-2,3-Dihydroxy-3-methylbutanoate + NADP+ <=> (S)-2-Acetolactate + NADPH + H+ (R04439, EC 1.1.1.86). Catalysed by ketol-acid reductoisomerase: ilvC.
4) (R)-2,3-Dihydroxy-3-methylbutanoate => 3-Methyl-2-oxobutanoic acid. (R)-2,3-Dihydroxy-3-methylbutanoate <=> 3-Methyl-2-oxobutanoic acid + H2O (R04441, EC 4.2.1.9). Catalysed by dihydroxy-acid dehydratase: ilvD (T19A14A_2184).
5) 3-Methyl-2-oxobutanoic acid <=> L-Valine. Reaction R01214.
6) New starting compound: 2-Oxobutanoate => (S)-2-Aceto-2-hydroxybutanoate. Reaction R08648.
7) (S)-2-Aceto-2-hydroxybutanoate <=> (R)-3-Hydroxy-3-methyl-2-oxopentanoate (R05069, EC 1.1.1.86). Catalysed by ketol-acid reductoisomerase: ilvC.
8) (R)-3-Hydroxy-3-methyl-2-oxopentanoate => (R)-2,3-Dihydroxy-3-methylpentanoate. (R)-2,3-Dihydroxy-3-methylpentanoate + NADP+ <=> (R)-3-Hydroxy-3-methyl-2-oxopentanoate + NADPH + H+ (R05068, EC 1.1.1.86). Catalysed by ketol-acid reductoisomerase: ilvC.
9) (R)-2,3-Dihydroxy-3-methylpentanoate => (S)-3-Methyl-2-oxopentanoic acid. (R)-2,3-Dihydroxy-3-methylpentanoate <=> (S)-3-Methyl-2-oxopentanoic acid + H2O (R05070, EC 4.2.1.9). Catalysed by dihydroxy-acid dehydratase: ilvD.
10) (S)-3-Methyl-2-oxopentanoic acid <=> L-Isoleucine. Reaction R02199.

Ornithine biosynthesis, glutamate => ornithine (module M00028, partly present):
1) L-Glutamate => N-Acetyl-L-glutamate. Reaction R00259.
2) N-Acetyl-L-glutamate => N-Acetyl-L-glutamate 5-phosphate. ATP + N-Acetyl-L-glutamate <=> ADP + N-Acetyl-L-glutamate 5-phosphate (R02649, EC 2.7.2.8). Catalysed by acetylglutamate kinase: argB (T19A14A_2192).
3) N-Acetyl-L-glutamate 5-phosphate => N-Acetyl-L-glutamate 5-semialdehyde. N-Acetyl-L-glutamate 5-semialdehyde + Orthophosphate + NADP+ <=> N-Acetyl-L-glutamate 5-phosphate + NADPH + H+ (R03443, EC 1.2.1.38). Catalysed by N-acetyl-gamma-glutamyl-phosphate reductase: argC (T19A14A_2188).
4) N-Acetyl-L-glutamate 5-semialdehyde => N-Acetylornithine. N-Acetylornithine + 2-Oxoglutarate <=> N-Acetyl-L-glutamate 5-semialdehyde + L-Glutamate (R02283, EC 2.6.1.11). Catalysed by acetylornithine/N-succinyldiaminopimelate aminotransferase: T19A14A_2179.
5) N-Acetylornithine => L-Ornithine. N-Acetylornithine + H2O <=> Acetate + L-Ornithine (R00669, EC 3.5.1.16). Catalysed by acetylornithine deacetylase: T19A14A_2275.

Isoleucine biosynthesis, pyruvate => 2-oxobutanoate (module M00535, partly present):
1) Pyruvate => (R)-2-Methylmalate. Reaction R07399.
2) (R)-2-Methylmalate => 2-Methylmaleate. (R)-2-Methylmalate <=> 2-Methylmaleate + H2O (R03896, EC 4.2.1.35). Catalysed by 3-isopropylmalate/(R)-2-methylmalate dehydratase large subunit: leuC; 3-isopropylmalate/(R)-2-methylmalate dehydratase small subunit: leuD.
3) 2-Methylmaleate => D-erythro-3-Methylmalate. 2-Methylmaleate + H2O <=> D-erythro-3-Methylmalate (R03898, EC 4.2.1.35). Catalysed by 3-isopropylmalate/(R)-2-methylmalate dehydratase large subunit: leuC; 3-isopropylmalate/(R)-2-methylmalate dehydratase small subunit: leuD.
4) D-erythro-3-Methylmalate => 2-Oxobutanoate. 2-Oxobutanoate + CO2 + NADH + H+ <=> D-erythro-3-Methylmalate + NAD+ (R00994, EC 1.1.1.85). Catalysed by 3-isopropylmalate dehydrogenase: leuB.

Further reactions:
- 4-Phospho-L-aspartate => L-Aspartate 4-semialdehyde. L-Aspartate 4-semialdehyde + Orthophosphate + NADP+ <=> 4-Phospho-L-aspartate + NADPH + H+ (R02291, EC 1.2.1.11). Catalysed by aspartate-semialdehyde dehydrogenase: asd (T19A14A_3654).
- Links 2-Oxoglutarate + L-Phenylalanine and L-Glutamate + Phenylpyruvate. L-Phenylalanine + 2-Oxoglutarate <=> Phenylpyruvate + L-Glutamate (R00694, EC 2.6.1.1). Catalysed by aspartate aminotransferase: T19A14A_0390.
- Links 2-Oxoglutarate + L-Tyrosine and L-Glutamate + 3-(4-Hydroxyphenyl)pyruvate. L-Tyrosine + 2-Oxoglutarate <=> 3-(4-Hydroxyphenyl)pyruvate + L-Glutamate (R00734, EC 2.6.1.1). Catalysed by aspartate aminotransferase: T19A14A_0390.
- 2-Oxoglutarate => Succinyl-CoA. 2-Oxoglutarate + CoA + NAD+ <=> Succinyl-CoA + CO2 + NADH + H+ (R08549, EC 1.2.1.105). Catalysed by 2-oxoglutarate dehydrogenase E1 component: sucA (T19A14A_0477); dihydrolipoyl dehydrogenase: lpdA (T19A14A_2632), odhL (T19A14A_3154); 2-oxoglutarate dehydrogenase E2 component (dihydrolipoamide succinyltransferase): sucB (T19A14A_0478), bfmBB (T19A14A_1767).
- 2-Oxoadipate => Glutaryl-CoA. 2-Oxoadipate + CoA + NAD+ <=> Glutaryl-CoA + CO2 + NADH + H+ (R01933, EC 1.2.1.-). Catalysed by dihydrolipoyl dehydrogenase: lpdA, odhL; 2-oxoglutarate dehydrogenase E2 component (dihydrolipoamide succinyltransferase): sucB, bfmBB.
- Pyruvate => Acetyl-CoA. Pyruvate + CoA + NAD+ <=> Acetyl-CoA + CO2 + NADH + H+ (R00209, EC 1.2.1.104). Catalysed by pyruvate dehydrogenase E1 component subunit alpha: pdhA (T19A14A_1393); dihydrolipoyl dehydrogenase: lpdA, odhL; pyruvate dehydrogenase E2 component (dihydrolipoyllysine-residue acetyltransferase): pdhC (T19A14A_1392).
- 3-Methyl-2-oxobutanoic acid => 2-Methylpropanoyl-CoA. 3-Methyl-2-oxobutanoic acid + CoA + NAD+ <=> 2-Methylpropanoyl-CoA + CO2 + NADH + H+ (R01210, EC 1.2.1.25). Catalysed by dihydrolipoyl dehydrogenase: lpdA, odhL; 2-oxoisovalerate dehydrogenase E1 component: T19A14A_1768.
- (S)-3-Methyl-2-oxopentanoic acid => (S)-2-Methylbutanoyl-CoA. (S)-3-Methyl-2-oxopentanoic acid + CoA + NAD+ <=> (S)-2-Methylbutanoyl-CoA + CO2 + NADH + H+ (R03171, EC 1.2.1.25). Catalysed by dihydrolipoyl dehydrogenase: lpdA, odhL; 2-oxoisovalerate dehydrogenase E1 component: T19A14A_1768.
- Oxaloacetate <=> L-Aspartate. L-Aspartate + 2-Oxoglutarate <=> Oxaloacetate + L-Glutamate (R00355, EC 2.6.1.1). Catalysed by aspartate aminotransferase: T19A14A_0390.
- alpha-Isopropylmalate => (2R,3S)-3-Isopropylmalate. (2R,3S)-3-Isopropylmalate <=> alpha-Isopropylmalate (R10170, EC 4.2.1.33). Catalysed by 3-isopropylmalate/(R)-2-methylmalate dehydratase large subunit: leuC; 3-isopropylmalate/(R)-2-methylmalate dehydratase small subunit: leuD.
- (2R,3S)-3-Isopropylmalate => 4-Methyl-2-oxopentanoate. (2R,3S)-3-Isopropylmalate + NAD+ <=> 4-Methyl-2-oxopentanoate + CO2 + NADH + H+ (R10052, EC 1.1.1.85). Catalysed by 3-isopropylmalate dehydrogenase: leuB.
- 4-Methyl-2-oxopentanoate => 3-Methylbutanoyl-CoA. 4-Methyl-2-oxopentanoate + CoA + NAD+ <=> 3-Methylbutanoyl-CoA + CO2 + NADH + H+ (R01651, EC 1.2.1.25). Catalysed by dihydrolipoyl dehydrogenase: lpdA, odhL; 2-oxoisovalerate dehydrogenase E1 component: T19A14A_1768.
- 2-(2'-Methylthio)ethylmalic acid <=> 3-(2'-Methylthio)ethylmalic acid (R08620, EC 4.2.1.170). Catalysed by 3-isopropylmalate/(R)-2-methylmalate dehydratase large subunit: leuC.
- 2-(3'-Methylthio)propylmalic acid <=> 3-(3'-Methylthio)propylmalic acid (R08624, EC 4.2.1.170). Catalysed by 3-isopropylmalate/(R)-2-methylmalate dehydratase large subunit: leuC.
- 2-(4'-Methylthio)butylmalic acid <=> 3-(4'-Methylthio)butylmalic acid (R08628, EC 4.2.1.170). Catalysed by 3-isopropylmalate/(R)-2-methylmalate dehydratase large subunit: leuC.
- 2-(5'-Methylthio)pentylmalic acid <=> 3-(5'-Methylthio)pentylmalic acid (R08634, EC 4.2.1.170). Catalysed by 3-isopropylmalate/(R)-2-methylmalate dehydratase large subunit: leuC.
- 2-(6'-Methylthio)hexylmalic acid <=> 3-(6'-Methylthio)hexylmalic acid (R08641, EC 4.2.1.170). Catalysed by 3-isopropylmalate/(R)-2-methylmalate dehydratase large subunit: leuC.
- 2-(7'-Methylthio)heptylmalic acid <=> 3-(7'-Methylthio)heptylmalic acid (R08645, EC 4.2.1.170). Catalysed by 3-isopropylmalate/(R)-2-methylmalate dehydratase large subunit: leuC.

Modules complete in this genome:
- Citrate cycle, first carbon oxidation, oxaloacetate => 2-oxoglutarate (M00010)
- Citrate cycle, second carbon oxidation, 2-oxoglutarate => oxaloacetate (M00011)
- Leucine biosynthesis, 2-oxoisovalerate => 2-oxoisocaproate (M00432)
